One subsystem of Path2Models BMID000000142415, a genome-scale metabolic model of Brachyspira pilosicoli B2904: 1 reaction and 2 genes.
The model assigns no subsystems; reactions are grouped by the KEGG pathway of their KEGG reaction, so a group may be only a fragment of its pathway. Arrows are two-way because the pipeline did not curate directions.

reaction | equation | compartment | EC | gene rule | PMID
Acetyl-CoA:acetyl-CoA C-acetyltransferase | CoA + acetoacetyl-CoA(4-) ⇌ 2 acetyl-CoA(4-) | intracellular | 2.3.1.16, 2.3.1.9 | B2904_orf2086 or B2904_orf2432 | -

Genes: B2904_orf2086, B2904_orf2432

Subsystem: Synthesis and degradation of ketone bodies